# Carbon fixation pathways in prokaryotes - Streptococcus pneumoniae TIGR4 (virulent serotype 4)
KEGG pathway spn00720
Organism: Streptococcus pneumoniae TIGR4 (virulent serotype 4) (Prokaryotes > Bacteria > Bacilli > Streptococcus)
The steps and any description are KEGG's general ones. This genome's genes are matched to them by orthology.
Class: Metabolism > Energy metabolism

Carbon fixation is an important pathway for autotrophs living in various environments. Plants and cyanobacteria fix CO2 as organic compounds using solar energy mainly by the reductive pentose phosphate cycle (also called Calvin cycle, Calvin-Benson cycle, or Calvin-Benson-Bassham cycle). There are, at least, five additional carbon fixation pathways known to exist in autotrophic bacteria and archaea, which differ in reducing compounds, energy source, and oxygen sensitivity of enzymes. (i) The reductive citric acid cycle (Arnon-Buchanan cycle) is found in microaerophiles and anaerobes, such as green sulfur bacteria. In one complete turn of this cycle, four molecules of CO2 are fixed by the enzymes that are sensitive to oxygen, resulting in the production of one molecule of oxaloacetate, which is itself an intermediate of the cycle. (ii) The reductive acetyl-CoA pathway (Wood-Ljungdahl pathway) is found in strictly anaerobic bacteria and archaea (Proteobacteria, Planctomycetes, Spirochaetes, and Euryarchaeota), some of which are methane-forming. A bifunctional enzyme, carbon monoxide dehydrogenase/acetyl-CoA synthase, catalyzes the reactions from CO2 to CO and from CO2 to a methyl group, and then to generate acetyl-CoA. (iii) The 3-hydroxypropionate bicycle is found in some green non-sulphur bacteria of the family Chloroflexaceae. In one complete turn of this bicycle, three molecules of bicarbonate are converted into one molecule of pyruvate. In addition, this bicycle provides the secondary benefit of useful intermediates for biosynthesis: acetyl-CoA, glyoxylate, and succinyl-CoA. (iv) The hydroxypropionate-hydroxybutyrate cycle is found in aerobic Crenarchaeota, Acidianus, Metallosphaera, and Sulfolobales. Some of the intermediates and the carboxylation reactions are the same as in the 3-hydroxypropionate bicycle. One complete turn of this cycle generates two molecules of acetyl-CoA, one of which is reutilized in the the cycle and the other is removed for cell material biosynthesis. (v) The dicarboxylate-hydroxybutyrate cycle was named after its intermediates: succinate (a kind of dicarboxylate) and hydroxybutyrate. This cycle has been found only in Ignicoccus hospitals, a strictly anaerobic hyperthermophilic archaea. Recent genome study suggests that this cycle may exist in Desulfurococcales (to which Ignicoccus belongs) and Thermoproteales (a taxon close to the origin of archaea). The first half of the cycle, from acetyl-CoA to succinate-CoA, corresponds to the reductive citric acid cycle and the latter half of the cycle, from succinate-CoA to two molecules of acetyl-CoA, corresponds to the hydroxypropionate-hydroxybutyrate cycle.

Phosphate acetyltransferase-acetate kinase pathway, acetyl-CoA => acetate (module M00579, complete in this genome)
1. Acetyl-CoA <=> Acetyl phosphate. Acetyl-CoA + Orthophosphate <=> CoA + Acetyl phosphate (R00230, EC 2.3.1.8). Catalysed by phosphate acetyltransferase: pta (SP_1100).
2. Acetyl phosphate <=> Acetate. ATP + Acetate <=> ADP + Acetyl phosphate (R00315, EC 2.7.2.1). Catalysed by acetate kinase: ackA (SP_2044).

Further reactions
  Acetyl-CoA => Malonyl-CoA. ATP + Acetyl-CoA + HCO3- <=> ADP + Orthophosphate + Malonyl-CoA (R00742, EC 6.4.1.2). Catalysed by acetyl-CoA carboxylase, biotin carboxylase subunit: accC (SP_0425); acetyl-CoA carboxylase carboxyl transferase subunit alpha: accA (SP_0427); acetyl-CoA carboxylase carboxyl transferase subunit beta: accD (SP_0426); acetyl-CoA carboxylase biotin carboxyl carrier protein: accB (SP_0423).
  Phosphoenolpyruvate => Oxaloacetate. Orthophosphate + Oxaloacetate <=> H2O + Phosphoenolpyruvate + CO2 (R00345, EC 4.1.1.31). Catalysed by phosphoenolpyruvate carboxylase: ppc (SP_1068).
  Formate + Tetrahydrofolate => 10-Formyltetrahydrofolate. Tetrahydrofolate + Formate + ATP <=> ADP + Orthophosphate + 10-Formyltetrahydrofolate (R00943, EC 6.3.4.3). Catalysed by formate--tetrahydrofolate ligase: fhs (SP_1229).
  10-Formyltetrahydrofolate => 5,10-Methenyltetrahydrofolate. 5,10-Methenyltetrahydrofolate + H2O <=> 10-Formyltetrahydrofolate + H+ (R01655, EC 3.5.4.9). Catalysed by methylenetetrahydrofolate dehydrogenase (NADP+) / methenyltetrahydrofolate cyclohydrolase: folD (SP_0825).
  5,10-Methenyltetrahydrofolate => 5,10-Methylenetetrahydrofolate. 5,10-Methylenetetrahydrofolate + NADP+ <=> 5,10-Methenyltetrahydrofolate + NADPH (R01220, EC 1.5.1.5). Catalysed by methylenetetrahydrofolate dehydrogenase (NADP+) / methenyltetrahydrofolate cyclohydrolase: folD.
  5,10-Methylenetetrahydrofolate => 5-Methyltetrahydrofolate. 5-Methyltetrahydrofolate + NAD+ <=> 5,10-Methylenetetrahydrofolate + NADH + H+ (R07168, EC 1.5.1.54). Catalysed by methylenetetrahydrofolate reductase (NADH): SP_0586.

Modules complete in this genome
  Phosphate acetyltransferase-acetate kinase pathway, acetyl-CoA => acetate (M00579)
